One subsystem of SRR9219911.asm1 (Gibbons-Lab/2021_microbiome_course_data), a genome-scale metabolic model of an organism or community that the file does not name: 4 reactions and 2 genes.
The model file names no subsystems; reactions are grouped by the subsystem or pathway that their identifiers have in BiGG, VMH, KEGG or MetaCyc, so a group may be only a fragment of its pathway.

1. L-Arogenate hydro-lyase, EC 4.2.1.51, 4.2.1.91
   L-Arogenate => CO2 + H2O + L-Phenylalanine  (cytosol)
   Genes: k141_17_328

2. C4HP
   3-(4-Hydroxyphenyl)pyruvate + H+ <=> 4-Hydroxyphenylacetaldehyde + CO2  (cytosol)

3. Quinate dehydrogenase  NADP
   NADP+ + Quinate <=> 3-Dehydroquinate + H+ + NADPH  (cytosol)
   Genes: k141_17_335

4. SKDH_1
   3-Dehydroshikimate + H+ + NADH => NAD+ + Shikimate  (cytosol)
   Genes: k141_17_335

Genes: k141_17_328, k141_17_335

Subsystem: Phenylalanine, tyrosine and tryptophan biosynthesis